Gut microbiome atlas model msp_0036: Sulfur metabolism
Organism: Bacteroides eggerthii (metagenomic species pangenome msp_0036)
5 reactions.
The model file names no subsystems; reactions are grouped by the subsystem or pathway that their identifiers have in BiGG, VMH, KEGG or MetaCyc, so a group may be only a fragment of its pathway.

reaction | equation | compartment | EC | gene rule | PMID
rxn00360: 3'-Phospho-5'-adenylyl sulfate 3'(2')-phosphohydrolase | H2O + 3-phosphoadenylylsulfate → Phosphate + H+ + APS | cytosol | 3.1.3.7 | - | -
rxn00565: Sulfur:oxygen oxidoreductase | H2O + O2 + S → H+ + Sulfite | cytosol | 1.13.11.18 | - | -
rxn00623: hydrogen-sulfide:NADP+ oxidoreductase | 3 NADPH + 4 H+ + Sulfite → 3 H2O + 3 NADP + H2S | cytosol | 1.8.1.2, 1.8.2.2 | - | -
rxn05239: adenosine 3',5'-bisphosphate,sulfite:oxidized-thioredoxin oxidoreductase | 3-phosphoadenylylsulfate + trdrd → Adenosine 3-5-bisphosphate + Sulfite + trdox | cytosol | 1.8.4.8 | - | -
rxn07204: alkanesulfonate, reduced-FMN:oxygen oxidoreductase | O2 + FMNH2 + Alkanesulfonate → H2O + FMN + Sulfite + RCHO | cytosol | 1.14.14.5 | - | -